Fructose and mannose metabolism in Chlamydia trachomatis L2b/LST
Subsystem of Path2Models BMID000000142088, a genome-scale metabolic model of Chlamydia trachomatis L2b/LST. It holds 6 reactions and 7 genes.
The model assigns no subsystems; reactions are grouped by the KEGG pathway of their KEGG reaction, so a group may be only a fragment of its pathway. Arrows are two-way because the pipeline did not curate directions.

reaction | equation | compartment | EC | gene rule | PMID
MNXR39694_i: ATP:D-fructose-6-phosphate 1-phosphotransferase | H(+) + D-fructofuranose 1,6-bisphosphate(4-) + ADP ⇌ ATP + beta-D-fructofuranose 6-phosphate(2-) | intracellular | 2.7.1.11 | L2BLST_00206 | -
MNXR39690_i: diphosphate:D-fructose-6-phosphate 1-phosphotransferase | H(+) + D-fructofuranose 1,6-bisphosphate(4-) + phosphate ⇌ diphosphate(3-) + beta-D-fructofuranose 6-phosphate(2-) | intracellular | 2.7.1.90 | L2BLST_00208 or L2BLST_00206 or MetaCyc_GJU4_214_MONOMER or MetaCyc_GJU4_216_MONOMER | -
MNXR39683_i: D-Fructose-1,6-bisphosphate 1-phosphohydrolase | H2O + D-fructofuranose 1,6-bisphosphate(4-) ⇌ beta-D-fructofuranose 6-phosphate(2-) + phosphate | intracellular | 3.1.3.11 | L2BLST_00206 | -
MNXR2184_i: D-fructose-1,6-bisphosphate D-glyceraldehyde-3-phosphate-lyase (glycerone-phosphate-forming) | D-fructofuranose 1,6-bisphosphate(4-) ⇌ D-glyceraldehyde 3-phosphate + glycerone phosphate | intracellular | 4.1.2.13 | MetaCyc_GJU4_226_MONOMER | -
MNXR5115_i: D-glyceraldehyde-3-phosphate aldose-ketose-isomerase | glycerone phosphate ⇌ D-glyceraldehyde 3-phosphate | intracellular | 5.3.1.1 | L2BLST_00337 or MetaCyc_GJU4_346_MONOMER | -
MNXR2185_i: D-Fructose 1-phosphate D-glyceraldehyde-3-phosphate-lyase | D-glyceraldehyde + glycerone phosphate ⇌ D-fructofuranose 1-phosphate(2-) | intracellular | 4.1.2.13 | MetaCyc_GJU4_226_MONOMER | -